gmx (ericamanga/SoybeanSeedModel): Reactions with no subsystem (part 3 of 15)
Organism: an organism or community that the file does not name
2668 reactions and 6126 genes.

355. GLUTKIN-RXN
   L-glutamate + ATP => ADP + gamma;-L-glutamyl 5-phosphate  (cytosol)
   Genes: GLYMA.14G110800 or GLYMA.14G065600 or GLYMA.01G099800 or GLYMA.07G137300 or GLYMA.18G034300 or GLYMA.18G188000 or GLYMA.03G069400 or GLYMA.02G251100

356. L-GLN-FRUCT-6-P-AMINOTRANS-RXN
   beta;-D-fructofuranose 6-phosphate + L-glutamine <=> L-glutamate + D-glucosamine 6-phosphate  (cytosol)
   Genes: GLYMA.09G249100 or GLYMA.18G243300

357. GLUCOSAMINEPNACETYLTRANS-RXN
   acetyl-CoA + D-glucosamine 6-phosphate => H+ + CoA + N-acetyl-D-glucosamine 6-phosphate  (cytosol)
   Genes: GLYMA.02G126500 or GLYMA.04G224700 or GLYMA.04G163300 or GLYMA.06G162000 or GLYMA.03G195900

358. PHOSACETYLGLUCOSAMINEMUT-RXN
   N-acetyl-alpha;-D-glucosamine 1-phosphate <=> N-acetyl-D-glucosamine 6-phosphate  (cytosol)
   Genes: GLYMA.16G093000 or GLYMA.01G201300 or GLYMA.01G201400 or GLYMA.20G095000 or GLYMA.16G093100 or GLYMA.07G096600 or GLYMA.16G093300

359. phenylalanine transaminase
   L-glutamate + 2-oxo-3-phenylpropanoate <=> 2-oxoglutarate + L-Phenylalanine  (cytosol)
   Genes: GLYMA.06G235900 or GLYMA.12G161500 or GLYMA.06G235500

360. 1.14.11.18-RXN
   oxygen + 2-oxoglutarate + phytanoyl-CoA => CO2 + succinate + 2-hydroxyphytanoyl-CoA  (cytosol)
   Genes: GLYMA.20G017500 or GLYMA.07G219300

361. 1.14.11.20-RXN
   oxygen + 2-oxoglutarate + desacetoxyvindoline => CO2 + succinate + 17-O-deacetylvindoline  (cytosol)
   Genes: GLYMA.03G103700 or GLYMA.03G104100 or GLYMA.15G257400 or GLYMA.16G197500 or GLYMA.09G145400 or GLYMA.08G169900 or GLYMA.09G145200 or GLYMA.10G007500 or GLYMA.16G197700 or GLYMA.03G104200 or GLYMA.07G119700 or GLYMA.15G257500 or GLYMA.10G007700 or GLYMA.18G164100 or GLYMA.08G351800 or GLYMA.09G145000 or GLYMA.16G194700 or GLYMA.08G169700 or GLYMA.09G145300 or GLYMA.20G088400 or GLYMA.09G144800 or GLYMA.15G257600 or GLYMA.08G351900 or GLYMA.15G257300 or GLYMA.09G144900 or GLYMA.13G121700 or GLYMA.09G144700 or GLYMA.08G352000

362. 1.5.1.8-RXN
   H+ + NADPH + 2-oxoglutarate + L-lysine => NADP+ + H2O + L-saccharopine  (cytosol)
   Genes: GLYMA.13G115500 or GLYMA.17G044300

363. 1.5.1.7-RXN
   NAD + H2O + L-saccharopine => H+ + NADH + 2-oxoglutarate + L-lysine  (cytosol)
   Genes: GLYMA.13G115500 or GLYMA.17G044300

364. 2_AMINOADIPATE_AMINOTRANSFERASE_RXN_c
   2-oxoglutarate + CPD-468_c => L-glutamate + 2K-ADIPATE_c  (cytosol)

365. PROLINE-MULTI
   H+ + NADPH + L-glutamate + ATP => NADP+ + phosphate + ADP + L-GLUTAMATE GAMMA-SEMIALDEHYDE c  (cytosol)

366. RXN-14116
   NAD + H2O + L-GLUTAMATE GAMMA-SEMIALDEHYDE c => 2 H+ + NADH + L-glutamate  (cytosol)
   Genes: GLYMA.17G097800 or GLYMA.05G029200 or GLYMA.17G097700 or GLYMA.20G086900 or GLYMA.05G029100

367. PSERTRANSAMPYR-RXN
   L-glutamate + 2-oxo-3-hydroxy-4-phosphobutanoate => 2-oxoglutarate + 4-phospho-hydroxy-L-threonine  (cytosol)
   Genes: GLYMA.19G232600 or GLYMA.02G041900 or GLYMA.01G159800 or GLYMA.11G084400

368. 2.5.1.64-RXN
   H+ + 2-oxoglutarate + isochorismate => CO2 + 2-succinyl-5-enolpyruvyl-6-hydroxy-3-cyclohexene-1-carboxylate  (cytosol)
   Genes: GLYMA.U045400 or GLYMA.15G277400 or GLYMA.U045500 or GLYMA.15G277100 or GLYMA.17G262200 or GLYMA.19G195600 or GLYMA.03G011400 or GLYMA.01G000100 or GLYMA.03G000400 or GLYMA.13G107000 or GLYMA.15G276800

369. RXN-9310
   2-succinyl-5-enolpyruvyl-6-hydroxy-3-cyclohexene-1-carboxylate => pyruvate + (1R,6R)-6-hydroxy-2-succinylcyclohexa-2,4-diene-1-carboxylate  (cytosol)
   Genes: GLYMA.15G276800 or GLYMA.U045400 or GLYMA.15G277400 or GLYMA.U045500 or GLYMA.15G277100 or GLYMA.17G262200 or GLYMA.19G195600 or GLYMA.03G011400 or GLYMA.01G000100 or GLYMA.03G000400 or GLYMA.13G107000

370. O-SUCCINYLBENZOATE-COA-SYN-RXN
   (1R,6R)-6-hydroxy-2-succinylcyclohexa-2,4-diene-1-carboxylate => H2O + 2-succinylbenzoate  (cytosol)
   Genes: GLYMA.15G276800 or GLYMA.U045400 or GLYMA.15G277400 or GLYMA.U045500 or GLYMA.15G277100 or GLYMA.17G262200 or GLYMA.19G195600 or GLYMA.03G011400 or GLYMA.01G000100 or GLYMA.03G000400 or GLYMA.13G107000

371. O-SUCCINYLBENZOATE-COA-LIG-RXN
   CoA + ATP + 2-succinylbenzoate => diphosphate + AMP + 4-(2'-carboxyphenyl)-4-oxobutyryl-CoA  (cytosol)
   Genes: GLYMA.09G024500 or GLYMA.15G130500

372. NAPHTHOATE-SYN-RXN
   H+ + 4-(2'-carboxyphenyl)-4-oxobutyryl-CoA => H2O + 1,4-dihydroxy-2-naphthoyl-CoA  (cytosol)
   Genes: GLYMA.08G285500 or GLYMA.18G139700

373. RXN-9311
   H2O + 1,4-dihydroxy-2-naphthoyl-CoA => H+ + CoA + 1,4-dihydroxy-2-naphthoate  (cytosol)
   Genes: GLYMA.15G276800 or GLYMA.09G236400 or GLYMA.09G236500 or GLYMA.18G260800 or GLYMA.15G185800 or GLYMA.U045400 or GLYMA.09G236300 or GLYMA.15G277400 or GLYMA.U045500 or GLYMA.15G277100 or GLYMA.17G262200 or GLYMA.02G170200 or GLYMA.19G195600 or GLYMA.03G011400 or GLYMA.01G000100 or GLYMA.03G000400 or GLYMA.13G107000 or GLYMA.09G080500

374. DMK-RXN
   H+ + all-trans-octaprenyl diphosphate + 1,4-dihydroxy-2-naphthoate => CO2 + diphosphate + demethylmenaquinol-8  (cytosol)

375. ADOMET-DMK-METHYLTRANSFER-RXN
   S-adenosyl-L-methionine + demethylmenaquinol-8 => H+ + S-adenosyl-L-homocysteine + menaquinol-8  (cytosol)

376. RXN-9190
   H+ + 1,4-dihydroxy-2-naphthoate + all-trans-heptaprenyl diphosphate => CO2 + diphosphate + demethylmenaquinol-7  (cytosol)

377. RXN-9191
   S-adenosyl-L-methionine + demethylmenaquinol-7 => H+ + S-adenosyl-L-homocysteine + menaquinol-7  (cytosol)
   Genes: GLYMA.13G280900

378. RXN-9204
   H+ + all-trans-nonaprenyl diphosphate + 1,4-dihydroxy-2-naphthoate => CO2 + diphosphate + demethylmenaquinol-9  (cytosol)

379. RXN-9205
   S-adenosyl-L-methionine + demethylmenaquinol-9 => H+ + S-adenosyl-L-homocysteine + menaquinol-9  (cytosol)

380. RXN-9217
   H+ + 1,4-dihydroxy-2-naphthoate + all-trans-hexaprenyl diphosphate => CO2 + diphosphate + demethylmenaquinol-6  (cytosol)

381. RXN-9220
   S-adenosyl-L-methionine + demethylmenaquinol-6 => H+ + S-adenosyl-L-homocysteine + menaquinol-6  (cytosol)

382. RXN-7614
   CoA + ATP + 2-succinylbenzoate => phosphate + ADP + 4-(2'-carboxyphenyl)-4-oxobutyryl-CoA  (cytosol)
   Genes: GLYMA.09G024500 or GLYMA.15G130500

383. 2.6.1.58-RXN
   pyruvate + L-Phenylalanine <=> L-ALPHA-ALANINE_c + 2-oxo-3-phenylpropanoate  (cytosol)
   Genes: GLYMA.01G027400 or GLYMA.02G037600

384. 2.6.1.18-RXN
   L-ALPHA-ALANINE_c + malonate semialdehyde => pyruvate + beta;-alanine  (cytosol)

385. RXN-6461
   S-adenosyl-L-methionine + beta;-alanine => H+ + S-adenosyl-L-homocysteine + N-methyl-beta;-alanine  (cytosol)
   Genes: GLYMA.13G263200 or GLYMA.15G241100

386. RXN-6462
   S-adenosyl-L-methionine + N-methyl-beta;-alanine => H+ + S-adenosyl-L-homocysteine + N,N-dimethyl-beta;-alanine  (cytosol)
   Genes: GLYMA.13G263200 or GLYMA.15G241100

387. RXN-6464
   S-adenosyl-L-methionine + N,N-dimethyl-beta;-alanine => H+ + S-adenosyl-L-homocysteine + beta;-alanine betaine  (cytosol)
   Genes: GLYMA.13G263200 or GLYMA.15G241100

388. D-ALANINE-AMINOTRANSFERASE-RXN
   2-oxoglutarate + D-alanine <=> pyruvate + D-glutamate  (cytosol)
   Genes: GLYMA.19G237000

389. DLACTDEHYDROGNAD-RXN
   H+ + NADH + pyruvate => NAD + (R)-lactate  (cytosol)

390. D-LACTATE-DEHYDROGENASE-CYTOCHROME-RXN
   2 an oxidized c-type cytochrome + (R)-lactate => 2 H+ + pyruvate + 2 a reduced c-type cytochrome  (cytosol)
   Genes: GLYMA.08G143300 or GLYMA.03G205500

391. L-LACTATE-DEHYDROGENASE-RXN
   H+ + NADH + pyruvate => NAD + (S)-lactate  (cytosol)
   Genes: GLYMA.05G058100 or GLYMA.17G140600 or GLYMA.11G031600 or GLYMA.01G210400

392. PYRUVATEORTHOPHOSPHATE-DIKINASE-RXN
   pyruvate + phosphate + ATP => H+ + diphosphate + phosphoenolpyruvate + AMP  (cytosol)
   Genes: GLYMA.17G020600 or GLYMA.07G253700 or GLYMA.06G252400

393. 2PGADEHYDRAT-RXN
   2-phospho-D-glycerate <=> H2O + phosphoenolpyruvate  (cytosol)
   Genes: GLYMA.15G235300 or GLYMA.19G068500 or GLYMA.04G157000 or GLYMA.03G190500 or GLYMA.19G190900 or GLYMA.02G304200 or GLYMA.15G207600 or GLYMA.04G144300 or GLYMA.14G009600 or GLYMA.04G173400 or GLYMA.09G153900 or GLYMA.06G208200 or GLYMA.16G204600

394. 4.4.1.19-RXN
   H+ + phosphoenolpyruvate + Sulfite => (2R)-phospho-3-sulfolactate  (cytosol)
   Genes: GLYMA.07G186900 or GLYMA.08G062300

395. KDO-8PSYNTH-RXN
   H2O + phosphoenolpyruvate + D-arabinose 5-phosphate => phosphate + 3-deoxy-D-manno-octulosonate 8-phosphate  (cytosol)
   Genes: GLYMA.18G248300 or GLYMA.09G244900

396. KDO-8PPHOSPHAT-RXN
   H2O + 3-deoxy-D-manno-octulosonate 8-phosphate => phosphate + 3-deoxy-D-manno-octulosonate  (cytosol)

397. CPM-KDOSYNTH-RXN
   CTP + 3-deoxy-D-manno-octulosonate => diphosphate + CMP-3-deoxy-D-manno-octulosonate  (cytosol)
   Genes: GLYMA.17G115900 or GLYMA.06G245100 or GLYMA.12G151500

398. KDOTRANS-RXN
   CMP-3-deoxy-D-manno-octulosonate + lipid IVA => H+ + CMP + alpha;-Kdo-(2rarr;6)-lipid IVA  (cytosol)
   Genes: GLYMA.13G150200 or GLYMA.10G065300

399. KDOTRANS2-RXN
   CMP-3-deoxy-D-manno-octulosonate + alpha;-Kdo-(2rarr;6)-lipid IVA => H+ + CMP + alpha;-Kdo-(2->4)-alpha;-Kdo-(2->6)-lipid IVA  (cytosol)
   Genes: GLYMA.13G150200 or GLYMA.10G065300

400. PEPCARBOX-RXN
   phosphoenolpyruvate + hydrogen carbonate => phosphate + Oxaloacetate  (cytosol)
   Genes: GLYMA.02G118400 or GLYMA.13G290700 or GLYMA.02G117600 or GLYMA.02G118200 or GLYMA.06G229900 or GLYMA.13G270400 or GLYMA.12G161300 or GLYMA.02G130700 or GLYMA.02G117700 or GLYMA.01G091000 or GLYMA.10G205500 or GLYMA.02G117900 or GLYMA.02G117500 or GLYMA.06G277500 or GLYMA.12G229400 or GLYMA.12G210600

401. 4.1.1.32-RXN
   GTP + Oxaloacetate => CO2 + phosphoenolpyruvate + GDP  (cytosol)
   Genes: GLYMA.08G273100 or GLYMA.01G019200 or GLYMA.04G089700 or GLYMA.09G203500 or GLYMA.01G097400 or GLYMA.06G001500

402. PEPDEPHOS-RXN
   H+ + ADP + phosphoenolpyruvate => pyruvate + ATP  (cytosol)
   Genes: GLYMA.10G227800 or GLYMA.20G189300 or GLYMA.10G141600 or GLYMA.20G136200 or GLYMA.12G072800 or GLYMA.10G201100 or GLYMA.08G226500 or GLYMA.07G224800 or GLYMA.10G065000 or GLYMA.02G165300 or GLYMA.10G178900 or GLYMA.13G061000 or GLYMA.16G152300 or GLYMA.02G071000 or GLYMA.13G149800 or GLYMA.05G000700 or GLYMA.16G173100 or GLYMA.01G200200 or GLYMA.20G211200 or GLYMA.02G071100 or GLYMA.10G255100 or GLYMA.09G126300 or GLYMA.20G164500 or GLYMA.03G189700 or GLYMA.20G024800 or GLYMA.19G000700 or GLYMA.02G165000 or GLYMA.19G190100 or GLYMA.11G041900 or GLYMA.05G095000 or GLYMA.05G098000

403. L-tryptophan--pyruvate aminotransferase
   pyruvate + L-Tryptophan <=> L-ALPHA-ALANINE_c + indole-3-pyruvate  (cytosol)
   Genes: GLYMA.01G027400 or GLYMA.04G186700 or GLYMA.05G040400 or GLYMA.06G179000 or GLYMA.02G037600 or GLYMA.17G086500

404. indole-3-pyruvate monooxygenase
   H+ + NADPH + oxygen + indole-3-pyruvate => NADP+ + CO2 + H2O + indole-3-acetate  (cytosol)
   Genes: GLYMA.17G205800 or GLYMA.17G189700 or GLYMA.03G169600 or GLYMA.04G079700 or GLYMA.10G041800 or GLYMA.06G081300 or GLYMA.06G120700 or GLYMA.19G206200 or GLYMA.13G128800 or GLYMA.14G141200 or GLYMA.20G080000 or GLYMA.09G190700 or GLYMA.10G128700 or GLYMA.04G070100 or GLYMA.05G231100 or GLYMA.07G086200 or GLYMA.08G038600 or GLYMA.03G208900 or GLYMA.14G128200 or GLYMA.04G213600 or GLYMA.06G152700 or GLYMA.06G072100 or GLYMA.19G170800 or GLYMA.04G242500

405. 2.4.1.121-RXN
   UDP-alpha;-D-glucose + indole-3-acetate => UDP + indole-3-acetyl-beta;-1-D-glucose  (cytosol)
   Genes: GLYMA.02G231000 or GLYMA.11G164600 or GLYMA.14G198100 or GLYMA.14G198300 or GLYMA.10G262700 or GLYMA.17G166500

406. RXN-3121
   indole-3-acetyl-beta;-1-D-glucose <=> indole-3-acetyl-beta;-4-D-glucose  (cytosol)

407. RXN-3122
   indole-3-acetyl-beta;-1-D-glucose <=> indole-3-acetyl-beta;-6-D-glucose  (cytosol)

408. RXN-10429
   indole-3-acetate + ATP + Glycine => H+ + diphosphate + AMP + indole-3-acetyl-glycine  (cytosol)
   Genes: GLYMA.02G154600 or GLYMA.17G165500 or GLYMA.10G019700 or GLYMA.05G101300 or GLYMA.17G165300 or GLYMA.02G125600 or GLYMA.11G051600 or GLYMA.01G190600 or GLYMA.12G103500 or GLYMA.06G301000 or GLYMA.06G260800 or GLYMA.13G304000 or GLYMA.12G197800 or GLYMA.12G141000 or GLYMA.13G284600 or GLYMA.12G216700

409. RXN-10430
   L-Isoleucine + indole-3-acetate + ATP => H+ + diphosphate + AMP + indole-3-acetyl-isoleucine  (cytosol)
   Genes: GLYMA.17G165500 or GLYMA.05G101300 or GLYMA.17G165300 or GLYMA.02G125600 or GLYMA.11G051600 or GLYMA.01G190600 or GLYMA.12G103500 or GLYMA.06G301000 or GLYMA.06G260800 or GLYMA.13G304000 or GLYMA.12G197800 or GLYMA.12G141000 or GLYMA.13G284600 or GLYMA.12G216700

410. RXN-10432
   indole-3-acetate + ATP + L-Tyrosine => H+ + diphosphate + AMP + indole-3-acetyl-tyrosine  (cytosol)
   Genes: GLYMA.02G154600 or GLYMA.17G165500 or GLYMA.10G019700 or GLYMA.05G101300 or GLYMA.17G165300 or GLYMA.02G125600 or GLYMA.11G051600 or GLYMA.01G190600 or GLYMA.12G103500 or GLYMA.06G301000 or GLYMA.06G260800 or GLYMA.13G304000 or GLYMA.12G197800 or GLYMA.12G141000 or GLYMA.13G284600 or GLYMA.12G216700

411. RXN-10433
   indole-3-acetate + ATP + L-Tryptophan => H+ + diphosphate + AMP + indole-3-acetyl-tryptophan  (cytosol)
   Genes: GLYMA.02G154600 or GLYMA.17G165500 or GLYMA.10G019700 or GLYMA.05G101300 or GLYMA.17G165300 or GLYMA.02G125600 or GLYMA.11G051600 or GLYMA.01G190600 or GLYMA.12G103500 or GLYMA.06G301000 or GLYMA.06G260800 or GLYMA.13G304000 or GLYMA.12G197800 or GLYMA.12G141000 or GLYMA.13G284600 or GLYMA.12G216700

412. RXN-10434
   indole-3-acetate + ATP + L-proline => H+ + diphosphate + AMP + indole-3-acetyl-proline  (cytosol)
   Genes: GLYMA.17G165500

413. RXN-2944
   indole-3-acetate + L-ALPHA-ALANINE_c + ATP => H+ + diphosphate + AMP + indole-3-acetyl-alanine  (cytosol)
   Genes: GLYMA.02G154600 or GLYMA.10G019700 or GLYMA.12G103500 or GLYMA.06G301000 or GLYMA.06G260800 or GLYMA.13G304000 or GLYMA.12G197800 or GLYMA.12G141000 or GLYMA.13G284600 or GLYMA.12G216700

414. IAA-Ala conjugate hydrolase
   H2O + indole-3-acetyl-alanine => indole-3-acetate + L-ALPHA-ALANINE_c  (cytosol)
   Genes: GLYMA.07G013200 or GLYMA.08G197100 or GLYMA.07G013100 or GLYMA.08G197300 or GLYMA.08G196800 or GLYMA.18G132000 or GLYMA.08G197000 or GLYMA.08G292000 or GLYMA.08G197200 or GLYMA.15G022300 or GLYMA.13G352400 or GLYMA.07G013300 or GLYMA.08G196900

415. RXN-2945
   indole-3-acetate + ATP + L-Leucine => H+ + diphosphate + AMP + indole-3-acetyl-leucine  (cytosol)
   Genes: GLYMA.17G165500

416. IAA-Leu conjugate hydrolase
   H2O + indole-3-acetyl-leucine => indole-3-acetate + L-Leucine  (cytosol)
   Genes: GLYMA.04G226600

417. RXN-2946
   indole-3-acetate + ATP + L-aspartate => H+ + diphosphate + AMP + indole-3-acetyl-L-aspartate  (cytosol)
   Genes: GLYMA.02G154600 or GLYMA.17G165500 or GLYMA.10G019700 or GLYMA.05G101300 or GLYMA.17G165300 or GLYMA.02G125600 or GLYMA.11G051600 or GLYMA.01G190600 or GLYMA.12G103500 or GLYMA.06G301000 or GLYMA.06G260800 or GLYMA.13G304000 or GLYMA.12G197800 or GLYMA.12G141000 or GLYMA.13G284600 or GLYMA.12G216700

418. RXN-2947
   L-glutamate + indole-3-acetate + ATP => H+ + diphosphate + AMP + indole-3-acetyl-glutamate  (cytosol)
   Genes: GLYMA.02G154600 or GLYMA.17G165500 or GLYMA.10G019700 or GLYMA.05G101300 or GLYMA.17G165300 or GLYMA.02G125600 or GLYMA.11G051600 or GLYMA.01G190600 or GLYMA.12G103500 or GLYMA.06G301000 or GLYMA.06G260800 or GLYMA.13G304000 or GLYMA.12G197800 or GLYMA.12G141000 or GLYMA.13G284600 or GLYMA.12G216700

419. RXN-2948
   indole-3-acetate + ATP + L-glutamine => H+ + diphosphate + AMP + indole-3-acetyl-glutamine  (cytosol)
   Genes: GLYMA.17G165500 or GLYMA.02G154600 or GLYMA.10G019700 or GLYMA.12G103500 or GLYMA.06G301000 or GLYMA.06G260800 or GLYMA.13G304000 or GLYMA.12G197800 or GLYMA.12G141000 or GLYMA.13G284600 or GLYMA.12G216700

420. RXN-9083
   L-Valine + indole-3-acetate + ATP => H+ + diphosphate + AMP + indole-3-acetyl-valine  (cytosol)
   Genes: GLYMA.05G101300 or GLYMA.17G165300 or GLYMA.02G125600 or GLYMA.11G051600 or GLYMA.01G190600 or GLYMA.12G103500 or GLYMA.06G301000 or GLYMA.06G260800 or GLYMA.13G304000 or GLYMA.12G197800 or GLYMA.12G141000 or GLYMA.13G284600 or GLYMA.12G216700

421. RXN-9084
   indole-3-acetate + L-Phenylalanine + ATP => H+ + diphosphate + AMP + indole-3-acetyl-phenylalanine  (cytosol)
   Genes: GLYMA.02G154600 or GLYMA.17G165500 or GLYMA.10G019700 or GLYMA.05G101300 or GLYMA.17G165300 or GLYMA.02G125600 or GLYMA.11G051600 or GLYMA.01G190600 or GLYMA.12G103500 or GLYMA.06G301000 or GLYMA.06G260800 or GLYMA.13G304000 or GLYMA.12G197800 or GLYMA.12G141000 or GLYMA.13G284600 or GLYMA.12G216700

422. RXN-9825
   S-adenosyl-L-methionine + indole-3-acetate => S-adenosyl-L-homocysteine + methyl (indol-3-yl)acetate  (cytosol)
   Genes: GLYMA.14G018100 or GLYMA.08G322300 or GLYMA.18G089800 or GLYMA.02G295300

423. RXN-10711
   H2O + methyl (indol-3-yl)acetate => H+ + indole-3-acetate + methanol  (cytosol)
   Genes: GLYMA.04G223700 or GLYMA.06G141200 or GLYMA.02G219700 or GLYMA.08G247700

424. RXN-14835
   methanol + anthraniloyl-CoA => CoA + O-methyl anthranilate  (cytosol)
   Genes: GLYMA.01G152000

425. LEUCINE--TRNA-LIGASE-RXN
   H+ + ATP + L-Leucine + LEU-tRNAs_c => diphosphate + AMP + L-leucyl-tRNAleu  (cytosol)
   Genes: GLYMA.07G263100 or GLYMA.11G034100 or GLYMA.01G208100 or GLYMA.17G010800

426. pLEU_biomass
   L-leucyl-tRNAleu + Protein-polymerisation-cost_c + Protein-processing-cost_c + Protein-tranlocation-cost_c => LEU-tRNAs_c  (cytosol)

427. 7KAPSYN-RXN
   H+ + L-ALPHA-ALANINE_c + pimeloyl-CoA => CO2 + CoA + 8-amino-7-oxononanoate  (cytosol)
   Genes: GLYMA.13G111300 or GLYMA.04G130900 or GLYMA.06G316900

428. DAPASYN-RXN
   S-adenosyl-L-methionine + 8-amino-7-oxononanoate <=> 7,8-diaminopelargonate + S-adenosyl-4-methylthio-2-oxobutanoate  (cytosol)
   Genes: GLYMA.13G094700

429. DETHIOBIOTIN-SYN-RXN
   CO2 + ATP + 7,8-diaminopelargonate => 3 H+ + phosphate + ADP + dethiobiotin  (cytosol)
   Genes: GLYMA.13G094700

430. ALANINE--TRNA-LIGASE-RXN
   H+ + L-ALPHA-ALANINE_c + ATP + ALA-tRNAs_c => diphosphate + AMP + L-alanyl-tRNAala  (cytosol)
   Genes: GLYMA.17G026200 or GLYMA.07G247900 or GLYMA.06G001100 or GLYMA.12G027800 or GLYMA.04G001600 or GLYMA.11G102100

431. pALA_biomass
   L-alanyl-tRNAala + Protein-polymerisation-cost_c + Protein-processing-cost_c + Protein-tranlocation-cost_c => ALA-tRNAs_c  (cytosol)

432. RXN-11484
   H+ + L-ALPHA-ALANINE_c + a pimeloyl-[acp] => CO2 + a holo-[acyl-carrier protein] + 8-amino-7-oxononanoate  (cytosol)
   Genes: GLYMA.13G111300 or GLYMA.04G130900 or GLYMA.06G316900

433. RXN-12360
   a holo-[acyl-carrier protein] + ATP + malonate => a malonyl-[acp] + diphosphate + AMP  (cytosol)

434. 2.3.1.179-RXN
   H+ + a malonyl-[acp] + a palmitoleoyl-[acp] => CO2 + a holo-[acyl-carrier protein] + a 3-oxo-cis-vaccenoyl-[acp]  (cytosol)
   Genes: GLYMA.17G047000 or GLYMA.13G112700 or GLYMA.15G181500

435. 3-oxo-cis-vaccenoyl-[acyl-carrier protein] reductase
   H+ + NADPH + a 3-oxo-cis-vaccenoyl-[acp] => NADP+ + a (R)-3-hydroxy-cis-vaccenoyl-[acp]  (cytosol)

436. 3-hydroxy-cis-vaccenoyl-[acyl-carrier protein] dehydratase
   a (R)-3-hydroxy-cis-vaccenoyl-[acp] => H2O + a cis-vaccen-2-enoyl-[acp]  (cytosol)

437. RXN-9558
   H+ + NADH + a cis-vaccen-2-enoyl-[acp] => NAD + a cis-vaccenoyl-[acp]  (cytosol)

438. RXN-9555
   H2O + a cis-vaccenoyl-[acp] => H+ + a holo-[acyl-carrier protein] + cis-vaccenate  (cytosol)

439. RXN-5741
   a holo-[acyl-carrier protein] + ATP + octanoate => diphosphate + AMP + an octanoyl-[acp]  (cytosol)
   Genes: GLYMA.05G151200 or GLYMA.11G254100

440. RXN-12361
   2 H+ + 2 a malonyl-[acp] => 2 CO2 + a holo-[acyl-carrier protein] + an acetoacetyl-[acp]  (cytosol)
   Genes: GLYMA.13G128000 or GLYMA.19G061000 or GLYMA.10G041100

441. RXN-14972
   3 H+ + 2 NADPH + a malonyl-[acp] + a 3-oxo-hexanoyl-[acp] => 2 NADP+ + CO2 + H2O + a holo-[acyl-carrier protein] + a 3-oxo-octanoyl-[acp]  (cytosol)

442. RXN-14973
   2 H+ + 2 NADPH + a 3-oxo-octanoyl-[acp] => 2 NADP+ + H2O + octanoyl-ACP  (cytosol)

443. RXN3O-1803
   H+ + a malonyl-[acp] + a palmitoyl-[acp] => CO2 + a holo-[acyl-carrier protein] + a 3-oxo-stearoyl-[acp]  (cytosol)

444. 3-oxo-stearoyl-[acyl-carrier protein] reductase
   H+ + NADPH + a 3-oxo-stearoyl-[acp] => NADP+ + a (R)-3-hydroxystearoyl-[acp]  (cytosol)

445. 3-hydroxystearoyl-[acyl-carrier protein] dehydratase
   a (R)-3-hydroxystearoyl-[acp] => H2O + a trans-octadec-2-enoyl-[acp]  (cytosol)

446. RXN3O-4157
   pyruvate + L-Tyrosine <=> 4-hydroxyphenylpyruvate + L-ALPHA-ALANINE_c  (cytosol)
   Genes: GLYMA.01G027400 or GLYMA.02G037600

447. SERINE--PYRUVATE-AMINOTRANSFERASE-RXN
   pyruvate + L-Serine <=> L-ALPHA-ALANINE_c + hydroxypyruvate  (cytosol)
   Genes: GLYMA.10G122900 or GLYMA.08G302600 or GLYMA.18G116900

448. GLYCERATE-DEHYDROGENASE-RXN
   H+ + NADH + hydroxypyruvate => NAD + Glycerate  (cytosol)
   Genes: GLYMA.10G281400 or GLYMA.20G107800 or GLYMA.18G237800 or GLYMA.09G255200

449. TSA-REDUCT-RXN
   NADP+ + Glycerate => H+ + NADPH + tartronate semialdehyde  (cytosol)
   Genes: GLYMA.05G169300 or GLYMA.08G033400 or GLYMA.05G226700

450. TSA_REDUCT_RXN_NAD_c
   NAD + Glycerate => H+ + NADH + tartronate semialdehyde  (cytosol)
   Genes: GLYMA.05G169300 or GLYMA.08G033400 or GLYMA.05G226700

451. HYDROXYPYRUVATE_REDUCTASE_RXN_NADP_c
   H+ + NADPH + hydroxypyruvate => NADP+ + Glycerate  (cytosol)
   Genes: GLYMA.07G081800 or GLYMA.04G110700 or GLYMA.07G082100 or GLYMA.03G020000 or GLYMA.03G019900 or GLYMA.07G082000 or GLYMA.10G281400 or GLYMA.08G205000 or GLYMA.20G107800 or GLYMA.07G081900 or GLYMA.07G019900 or GLYMA.18G237800 or GLYMA.09G255200 or GLYMA.13G349100

452. 4-HYDROXYPHENYLPYRUVATE-DIOXYGENASE-RXN
   4-hydroxyphenylpyruvate + oxygen => CO2 + homogentisate  (cytosol)
   Genes: GLYMA.14G180200 or GLYMA.02G284600 or GLYMA.14G030400

453. HOMOGENTISATE-12-DIOXYGENASE-RXN
   oxygen + homogentisate => H+ + 4-maleyl-acetoacetate  (cytosol)
   Genes: GLYMA.06G234200 or GLYMA.06G233800 or GLYMA.12G158600

454. MALEYLACETOACETATE_ISOMERASE_RXN_c
   4-maleyl-acetoacetate => 4-fumaryl-acetoacetate  (cytosol)

455. FUMARYLACETOACETASE-RXN
   H2O + 4-fumaryl-acetoacetate => H+ + acetoacetate + fumarate  (cytosol)
   Genes: GLYMA.03G084900 or GLYMA.09G010000 or GLYMA.15G114300

456. FUMHYDR-RXN
   H2O + fumarate => (S)-malate  (cytosol)
   Genes: GLYMA.11G155200 or GLYMA.02G015800 or GLYMA.10G016200 or GLYMA.02G015700

457. 1.1.1.39-RXN
   NAD + (S)-malate => NADH + CO2 + pyruvate  (cytosol)
   Genes: GLYMA.10G130600 or GLYMA.20G081400 or GLYMA.09G262900 or GLYMA.03G014600 or GLYMA.18G229300 or GLYMA.07G074700 or GLYMA.03G102900 or GLYMA.05G091000

458. RXN-6161
   H+ + pyruvate => CO2 + Acetaldehyde  (cytosol)

459. ethanol dehydrogenase
   NAD + Ethanol <=> H+ + NADH + Acetaldehyde  (cytosol)

460. RXN-8092
   oxygen + H2O + Acetaldehyde => H+ + hydrogen peroxide + Acetate  (cytosol)

461. RXN-9560
   Acetaldehyde + norfuraneol => H2O + (2E)-2-ethylidene-4-hydroxy-5-methyl-3(2H)-furanone  (cytosol)

462. RXN-9564
   H+ + NADPH + (2E)-2-ethylidene-4-hydroxy-5-methyl-3(2H)-furanone => NADP+ + homofuraneol  (cytosol)
   Genes: GLYMA.19G008700 or GLYMA.19G008300 or GLYMA.19G008500 or GLYMA.19G008600 or GLYMA.16G073600

463. RXN0-3962
   NADP+ + H2O + Acetaldehyde => 2 H+ + NADPH + Acetate  (cytosol)

464. acetaldehyde dehydrogenase (NAD+)
   NAD + H2O + Acetaldehyde => 2 H+ + NADH + Acetate  (cytosol)
   Genes: GLYMA.17G091000 or GLYMA.01G031500 or GLYMA.06G183900 or GLYMA.19G010800 or GLYMA.04G181100 or GLYMA.18G137300 or GLYMA.08G288000 or GLYMA.02G034000 or GLYMA.13G170600

465. RXN-8688
   4 pyruvate + 3 cadaverine => H+ + 3 H2O + 4 L-ALPHA-ALANINE_c + 17-oxosparteine  (cytosol)

466. RXN-8692
   17-oxosparteine => lupanine  (cytosol)

467. MALATE-DEH-RXN
   NAD + (S)-malate <=> H+ + NADH + Oxaloacetate  (cytosol)
   Genes: GLYMA.05G026300 or GLYMA.07G113600 or GLYMA.12G159300 or GLYMA.06G231500 or GLYMA.11G043900 or GLYMA.13G104800 or GLYMA.07G185400 or GLYMA.02G005500 or GLYMA.08G063800 or GLYMA.10G006500 or GLYMA.17G100600 or GLYMA.01G197700 or GLYMA.01G197700 or GLYMA.17G100600 or GLYMA.10G006500 or GLYMA.08G063800 or GLYMA.02G005500 or GLYMA.07G185400 or GLYMA.13G104800 or GLYMA.11G043900 or GLYMA.06G231500 or GLYMA.12G159300 or GLYMA.07G113600 or GLYMA.05G026300

468. PEPCARBOXYKIN-RXN
   ATP + Oxaloacetate => CO2 + ADP + phosphoenolpyruvate  (cytosol)
   Genes: GLYMA.03G251400 or GLYMA.04G089700 or GLYMA.01G019200 or GLYMA.09G100400 or GLYMA.06G091500 or GLYMA.01G097400 or GLYMA.09G203500 or GLYMA.08G273100

469. PHOSPHOENOLPYRUVATE-PHOSPHATASE-RXN
   H2O + phosphoenolpyruvate => pyruvate + phosphate  (cytosol)
   Genes: GLYMA.09G229200 or GLYMA.13G161900 or GLYMA.17G109400 or GLYMA.06G028100 or GLYMA.12G007500 or GLYMA.06G028200

470. PREPHENATE-ASP-TRANSAMINE-RXN
   Oxaloacetate + L-arogenate <=> L-aspartate + prephenate  (cytosol)
   Genes: GLYMA.08G138800 or GLYMA.11G238300 or GLYMA.11G238200 or GLYMA.05G181000 or GLYMA.18G019100 or GLYMA.18G177700

471. ASPARTATE--TRNA-LIGASE-RXN
   H+ + ATP + L-aspartate + ASP-tRNAs_c => diphosphate + AMP + L-aspartyl-tRNAasp  (cytosol)
   Genes: GLYMA.08G043900 or GLYMA.05G236700 or GLYMA.14G101500 or GLYMA.17G223600

472. pASP_biomass
   L-aspartyl-tRNAasp + Protein-polymerisation-cost_c + Protein-processing-cost_c + Protein-tranlocation-cost_c => ASP-tRNAs_c  (cytosol)

473. ASPARTATE-RACEMASE-RXN
   L-aspartate <=> D-aspartate  (cytosol)
   Genes: GLYMA.05G008200 or GLYMA.15G010100 or GLYMA.13G363700 or GLYMA.17G116500

474. CHORISMATEMUT-RXN
   chorismate <=> prephenate  (cytosol)
   Genes: GLYMA.02G113000 or GLYMA.13G059400 or GLYMA.01G054500 or GLYMA.17G222700 or GLYMA.08G241000 or GLYMA.19G027100 or GLYMA.02G113100 or GLYMA.04G061100 or GLYMA.06G061700 or GLYMA.14G102700

475. PREPHENATEDEHYDRAT-RXN
   H+ + prephenate => CO2 + H2O + 2-oxo-3-phenylpropanoate  (cytosol)
   Genes: GLYMA.19G053000 or GLYMA.12G193000 or GLYMA.12G072500 or GLYMA.U021400 or GLYMA.09G004200 or GLYMA.17G012600

476. PHENYLPYRUVATE_DECARBOXYLASE_RXN_c
   H+ + 2-oxo-3-phenylpropanoate => CO2 + phenylacetaldehyde  (cytosol)

477. PHENDEHYD-RXN
   NAD + H2O + phenylacetaldehyde => 2 H+ + NADH + phenylacetate  (cytosol)
   Genes: GLYMA.17G091000 or GLYMA.01G031500 or GLYMA.19G010800 or GLYMA.18G137300 or GLYMA.08G288000 or GLYMA.02G034000 or GLYMA.13G170600

478. phenylacetaldehyde reductase
   H+ + NADPH + phenylacetaldehyde => NADP+ + 2-phenylethanol  (cytosol)
   Genes: GLYMA.12G019700

479. RXN-11265
   2-phenylethanol + benzoyl-CoA => CoA + phenylethylbenzoate  (cytosol)
   Genes: GLYMA.10G000300 or GLYMA.19G242000 or GLYMA.02G001100 or GLYMA.10G159600

480. RXN_7700_c
   H+ + NADH + phenylacetaldehyde => NAD + 2-phenylethanol  (cytosol)

481. PHENYLPYRUVATE-TAUTOMERASE-RXN
   2-oxo-3-phenylpropanoate <=> enol-phenylpyruvate  (cytosol)
   Genes: GLYMA.13G100900 or GLYMA.01G126000 or GLYMA.18G207400 or GLYMA.03G046300 or GLYMA.18G207200 or GLYMA.03G046200 or GLYMA.01G126200 or GLYMA.18G207300 or GLYMA.07G156500

482. L-phenylalanine aminotransferase
   2-oxoglutarate + L-Phenylalanine <=> L-glutamate + 2-oxo-3-phenylpropanoate  (cytosol)

483. RXN-10884
   L-glutamate + ATP + P-AMINO-BENZOATE_c => H+ + diphosphate + AMP + p-aminobenzoyl glutamate  (cytosol)
   Genes: GLYMA.15G195300 or GLYMA.03G149400

484. RXN-10885
   L-glutamate + ATP + vanillate => H+ + diphosphate + AMP + N-vanillate-L-glutamate  (cytosol)
   Genes: GLYMA.15G195300 or GLYMA.03G149400

485. RXN-10886
   L-glutamate + ATP + benzoate => H+ + diphosphate + AMP + N-benzoyl-L-glutamate  (cytosol)
   Genes: GLYMA.15G195300 or GLYMA.03G149400

486. RXN-10887
   L-glutamate + 4-hydroxybenzoate + ATP => H+ + diphosphate + AMP + N-(4-hydroxybenzoyl)-L-glutamate  (cytosol)
   Genes: GLYMA.15G195300 or GLYMA.03G149400

487. RXN-12878
   H2O + 2 an oxidized ferredoxin + L-glutamate => 2 H+ + 2-oxoglutarate + 2 a reduced ferredoxin + ammonium  (cytosol)
   Genes: GLYMA.03G128300 or GLYMA.19G130800

488. 6-BETA-HYDROXYHYOSCYAMINE-EPOXIDASE-RXN
   oxygen + 2-oxoglutarate + (6S)-hydroxyhyoscyamine => H+ + CO2 + succinate + H2O + scopolamine  (cytosol)
   Genes: GLYMA.18G273200 or GLYMA.13G052800 or GLYMA.19G034000 or GLYMA.10G036100 or GLYMA.08G250400

489. HOMOCITRATE-SYNTHASE-RXN
   2-oxoglutarate + H2O + acetyl-CoA => H+ + CoA + (2R)-homocitrate  (cytosol)
   Genes: GLYMA.13G024600 or GLYMA.U013100 or GLYMA.19G120500 or GLYMA.13G024900 or GLYMA.U013200 or GLYMA.13G024700 or GLYMA.03G005700 or GLYMA.13G025200 or GLYMA.19G120600 or GLYMA.19G120400

490. RXN3O-1983
   (2R)-homocitrate => H2O + cis-homoaconitate  (cytosol)

491. ISOCITDEH-RXN
   NADP+ + D-threo-isocitrate <=> NADPH + CO2 + 2-oxoglutarate  (cytosol)
   Genes: GLYMA.02G241200 or GLYMA.08G160500 or GLYMA.05G005300 or GLYMA.15G266700 or GLYMA.19G005100 or GLYMA.14G211000

492. LEUCPEL-RXN
   oxygen + 2-oxoglutarate + leucopelargonidin => H+ + CO2 + succinate + 2 H2O + pelargonidin  (cytosol)

493. PELUDP-RXN
   UDP-alpha;-D-glucose + pelargonidin => UDP + pelargonidin-3-O-beta;-D-glucoside  (cytosol)

494. RXN-7828
   UDP-alpha;-D-glucose + pelargonidin-3-O-beta;-D-glucoside => H+ + UDP + pelargonidin-3,5-di-O-beta;-D-glucoside  (cytosol)

495. RXN-7842
   caffeoyl-CoA + pelargonidin-3,5-di-O-beta;-D-glucoside => CoA + pelargonidin-3,5-diglucoside-5-O-caffeoylglucoside  (cytosol)
   Genes: GLYMA.19G039600 or GLYMA.19G069500

496. anthocyanin 5-(6'''-hydroxycinnamoyltransferase)
   4-coumaryl-CoA + pelargonidin-3,5-di-O-beta;-D-glucoside => CoA + pelargonidin-3,5-diglucoside-5-O-p-coumaroylglucoside  (cytosol)
   Genes: GLYMA.19G039600 or GLYMA.19G069500

497. RXN-8138
   caffeoyl-CoA + pelargonidin-3,5-di-O-beta;-D-glucoside => CoA + bisdemalonylsalvianin  (cytosol)
   Genes: GLYMA.06G041200

498. 2.3.1.172-RXN
   malonyl-CoA + bisdemalonylsalvianin => CoA + monodemalonylsalvianin  (cytosol)

499. pelargonidin 3-O-(6-caffeoylglucoside) 5-O-(6-O-malonylglucoside) 4'''-malonyltransferase
   malonyl-CoA + monodemalonylsalvianin => CoA + salvianin  (cytosol)

500. RXN-7830
   pelargonidin-3-O-beta;-D-glucoside + UDP-L-rhamnose => H+ + UDP + pelargonidin-3-O-rutinoside  (cytosol)

501. cyanidin-3-rhamnosylglucoside 5-O-glucosyltransferase
   UDP-D-glucose + pelargonidin-3-O-rutinoside => H+ + UDP + pelargonidin-3-O-rutinoside-5-O-beta;-D-glucoside  (cytosol)

502. anthocyanin 6''-O-malonyltransferase
   malonyl-CoA + pelargonidin-3-O-beta;-D-glucoside => CoA + pelargonidin-3-O-(6"-O-malonyl-beta;-D-glucoside)  (cytosol)
   Genes: GLYMA.12G200000

503. RXN-7997
   caffeoyl-CoA + pelargonidin-3-O-beta;-D-glucoside => CoA + pelargonidin 3-O-beta;-D-caffeoylglucoside  (cytosol)
   Genes: GLYMA.06G041200

504. RXN-8140
   UDP-alpha;-D-glucose + pelargonidin 3-O-beta;-D-caffeoylglucoside => H+ + bisdemalonylsalvianin + UDP  (cytosol)

505. RXN-7998
   4-coumaryl-CoA + pelargonidin-3-O-beta;-D-glucoside => CoA + pelargonidin 3-O-beta;-D-p-coumaroylglucoside  (cytosol)
   Genes: GLYMA.06G041200

506. RXN-8177
   UDP-alpha;-D-glucose + pelargonidin-3-O-beta;-D-glucoside => H+ + UDP + pelargonidin 3-O-sophoroside  (cytosol)
   Genes: GLYMA.12G131900 or GLYMA.12G132500 or GLYMA.13G289100 or GLYMA.13G289200 or GLYMA.12G120200 or GLYMA.12G212700 or GLYMA.18G085800 or GLYMA.12G212600 or GLYMA.13G254700 or GLYMA.06G285700 or GLYMA.13G289000 or GLYMA.08G332500

507. Naringenin 3-dioxygenase
   oxygen + 2-oxoglutarate + (2S)-naringenin => CO2 + succinate + (+)-dihydrokaempferol  (cytosol)
   Genes: GLYMA.07G179800 or GLYMA.07G150900 or GLYMA.18G201900

508. DIHYDROKAEMPFEROL-4-REDUCTASE-RXN
   H+ + NADPH + (+)-dihydrokaempferol => NADP+ + leucopelargonidin  (cytosol)
   Genes: GLYMA.12G215800 or GLYMA.14G072800 or GLYMA.17G252200 or GLYMA.06G265700 or GLYMA.17G252300 or GLYMA.12G137000 or GLYMA.17G173200 or GLYMA.14G072700 or GLYMA.13G285700 or GLYMA.02G158700 or GLYMA.14G072900 or GLYMA.11G110000 or GLYMA.11G205000

509. RXN-1481
   H+ + NADPH + leucopelargonidin => NADP+ + H2O + afzelechin  (cytosol)

510. (+)-dihydrokaempferol 3'-hydroxylase
   NADPH + oxygen + (+)-dihydrokaempferol => NADP+ + H2O + (+)-taxifolin  (cytosol)
   Genes: GLYMA.02G119600 or GLYMA.05G147100 or GLYMA.08G104100

511. (+)-taxifolin 5'-hydroxylase
   H+ + NADPH + oxygen + (+)-taxifolin => NADP+ + H2O + dihydromyricetin  (cytosol)

512. RXN-8450
   oxygen + 2-oxoglutarate + dihydromyricetin => CO2 + succinate + H2O + myricetin  (cytosol)

513. myricetin O-methyltransferase
   S-adenosyl-L-methionine + myricetin => H+ + S-adenosyl-L-homocysteine + laricitrin  (cytosol)
   Genes: GLYMA.07G127700

514. laricitrin O-methyltransferase
   S-adenosyl-L-methionine + laricitrin => H+ + S-adenosyl-L-homocysteine + syringetin  (cytosol)
   Genes: GLYMA.07G127700

515. RXN-527
   oxygen + 2-oxoglutarate + (+)-taxifolin => CO2 + succinate + H2O + quercetin  (cytosol)
   Genes: GLYMA.07G179800

516. FLAVONOL-3-SULFOTRANSFERASE-RXN
   3-phosphoadenylylsulfate + quercetin => H+ + quercetin 3-sulfate + adenosine 3',5'-bisphosphate  (cytosol)
   Genes: GLYMA.08G270000

517. 325-BISPHOSPHATE-NUCLEOTIDASE-RXN
   H2O + adenosine 3',5'-bisphosphate => phosphate + AMP  (cytosol)
   Genes: GLYMA.05G132200 or GLYMA.08G086800 or GLYMA.06G229100 or GLYMA.12G157700 or GLYMA.13G247100 or GLYMA.15G068800 or GLYMA.13G185200 or GLYMA.06G249500 or GLYMA.13G244900 or GLYMA.12G148400 or GLYMA.15G066900 or GLYMA.07G191500

518. 2.8.2.26-RXN
   3-phosphoadenylylsulfate + quercetin 3-sulfate => H+ + quercetin-3,3'-bissulfate + adenosine 3',5'-bisphosphate  (cytosol)

519. 2.8.2.28-RXN
   3-phosphoadenylylsulfate + quercetin-3,3'-bissulfate => adenosine 3',5'-bisphosphate + quercetin 3,3',7-trissulfate  (cytosol)

520. RXN-10132
   3-phosphoadenylylsulfate + quercetin 3,3',7-trissulfate => H+ + adenosine 3',5'-bisphosphate + quercetin 3, 3', 4', 7-tetrasulfate  (cytosol)

521. 2.8.2.27-RXN
   3-phosphoadenylylsulfate + quercetin 3-sulfate => H+ + adenosine 3',5'-bisphosphate + quercetin-3,4'-bissulfate  (cytosol)

522. RXN-10130
   3-phosphoadenylylsulfate + quercetin-3,4'-bissulfate => adenosine 3',5'-bisphosphate + quercetin 3, 4', 7-trisulfate  (cytosol)

523. RXN-10131
   3-phosphoadenylylsulfate + quercetin 3, 4', 7-trisulfate => H+ + adenosine 3',5'-bisphosphate + quercetin 3, 3', 4', 7-tetrasulfate  (cytosol)

524. QUERCETIN-3-O-METHYLTRANSFERASE-RXN
   S-adenosyl-L-methionine + quercetin => H+ + S-adenosyl-L-homocysteine + 3-O-methylquercetin  (cytosol)

525. RXN-10787
   UDP-D-glucose + quercetin => H+ + UDP + quercetin 3'-O-glucoside  (cytosol)
   Genes: GLYMA.16G176000 or GLYMA.09G128400

526. quercetin-4'-O-glucosyltransferase
   UDP-alpha;-D-glucose + quercetin => H+ + UDP + quercetin 4'-O-glucoside  (cytosol)
   Genes: GLYMA.09G128400 or GLYMA.16G176000

527. flavonol 6-monooxygenase
   H+ + NADPH + oxygen + quercetin => NADP+ + H2O + quercetagetin  (cytosol)

528. quercetagetin 7-O-glucosyltransferase
   UDP-alpha;-D-glucose + quercetagetin => H+ + UDP + quercetagetin 7-O-glucoside  (cytosol)

529. quercetagetin 7-glucoside 6-O-methyltransferase
   S-adenosyl-L-methionine + quercetagetin 7-O-glucoside => H+ + S-adenosyl-L-homocysteine + patulitrin  (cytosol)

530. quercetagetin 6-O-methyltransferase
   S-adenosyl-L-methionine + quercetagetin => H+ + S-adenosyl-L-homocysteine + patuletin  (cytosol)
   Genes: GLYMA.07G127700

531. patuletin 7-O-glucosyltransferase
   UDP-alpha;-D-glucose + patuletin => H+ + UDP + patulitrin  (cytosol)

532. patuletin 7-O-methyltransferase
   S-adenosyl-L-methionine + patuletin => H+ + S-adenosyl-L-homocysteine + eupatolitin  (cytosol)

533. eupatolitin 3-O-glucosyltransferase
   UDP-alpha;-D-glucose + eupatolitin => UDP + eupatolitin 3-glucoside  (cytosol)

534. eupatolitin 3-O-rhamnosyltransferase
   UDP-L-rhamnose + eupatolitin => UDP + eupatolin  (cytosol)

535. patuletin 3'-O-methyltransferase
   S-adenosyl-L-methionine + patuletin => H+ + S-adenosyl-L-homocysteine + quercetagetin 3',6-dimethyl ether  (cytosol)
   Genes: GLYMA.07G127700

536. quercetin 7-O-methyltransferase
   S-adenosyl-L-methionine + quercetin => S-adenosyl-L-homocysteine + rhamnetin  (cytosol)

537. quercetin 8-hydroxylase
   H+ + NADPH + oxygen + quercetin => NADP+ + H2O + gossypetin  (cytosol)

538. gossypetin 8-O-methyltransferase
   S-adenosyl-L-methionine + gossypetin => H+ + S-adenosyl-L-homocysteine + 3,3',4',5,7-pentahydroxy-8-methoxyflavone  (cytosol)
   Genes: GLYMA.07G127700

539. gossypetin 8-methyl ester 3'-O-methyltransferase
   S-adenosyl-L-methionine + 3,3',4',5,7-pentahydroxy-8-methoxyflavone => H+ + S-adenosyl-L-homocysteine + gossypetin 3',8-dimethyl ether  (cytosol)
   Genes: GLYMA.07G127700

540. flavone 3'-O-methyltransferase
   S-adenosyl-L-methionine + quercetin => H+ + S-adenosyl-L-homocysteine + isorhamnetin  (cytosol)
   Genes: GLYMA.07G127700 or GLYMA.01G004200 or GLYMA.05G223300 or GLYMA.08G030500 or GLYMA.05G223400 or GLYMA.08G030400 or G-11281 [G_11281]

541. RXN-10138
   3-phosphoadenylylsulfate + isorhamnetin => H+ + adenosine 3',5'-bisphosphate + isorhamnetin 3-sulfate  (cytosol)

542. RXN-10244
   3-phosphoadenylylsulfate + isorhamnetin 3-sulfate => H+ + adenosine 3',5'-bisphosphate + isorhamnetin 3, 4'-bisulfate  (cytosol)

543. RXN-8264
   UDP-alpha;-D-glucose + quercetin => H+ + UDP + quercetin 7-O-glucoside  (cytosol)
   Genes: GLYMA.12G058300 or GLYMA.19G187400 or GLYMA.18G274400 or GLYMA.11G134300 or GLYMA.01G067100 or GLYMA.03G187300 or GLYMA.06G206700 or GLYMA.09G128400 or GLYMA.03G187100 or GLYMA.02G104600 or GLYMA.16G176000 or GLYMA.03G187200 or GLYMA.19G187700 or GLYMA.10G062600 or GLYMA.19G187000 or GLYMA.03G187400 or GLYMA.19G187500 or GLYMA.19G187100 or GLYMA.10G062300 or GLYMA.14G054400 or GLYMA.03G186900 or GLYMA.17G166500 or GLYMA.03G187000 or GLYMA.10G262700 or GLYMA.01G099400 or GLYMA.14G046500 or GLYMA.16G073900 or GLYMA.03G187600

544. RXN1F-462
   UDP-alpha;-D-glucose + quercetin => H+ + UDP + quercetin-3-glucoside  (cytosol)
   Genes: GLYMA.12G058300 or GLYMA.11G134300 or GLYMA.01G067100 or GLYMA.03G187300 or GLYMA.06G206700 or GLYMA.09G128400 or GLYMA.03G187100 or GLYMA.16G176000 or GLYMA.14G054400 or GLYMA.01G099400 or GLYMA.14G046500 or GLYMA.03G187600

545. RXN-600
   2 H+ + NADPH + (+)-taxifolin => NADP+ + leucocyanidin  (cytosol)